Alternate Carbon and Nitrogen source, Amines and Polyamines Metabolism in an organism or community that the file does not name
Subsystem of SRR9220025.asm1 (Gibbons-Lab/2021_microbiome_course_data), a genome-scale metabolic model of an organism or community that the file does not name. It holds 4 reactions and 1 gene.
The model file names no subsystems; reactions are grouped by the subsystem or pathway that their identifiers have in BiGG, VMH, KEGG or MetaCyc, so a group may be only a fragment of its pathway.

reaction | equation | compartment | EC | gene rule | PMID
BETALDHy: Betaine-aldehyde dehydrogenase | Betaine aldehyde + H2O + NADP+ → Glycine betaine + 2 H+ + NADPH | cytosol | 1.2.1.8 | k141_55_20 | -
GBDM: Glycine betaine demethylase | Glycine betaine + H2O + O2 → N,N-Dimethylglycine + Formaldehyde + Hydrogen peroxide | cytosol | - | - | -
DMGDH2: Dimethylglycine dehydrogenase | N,N-Dimethylglycine + H2O + NAD+ ⇌ Formaldehyde + H+ + NADH + Sarcosine | cytosol | - | - | -
GGGABADxr: Gamma glutamyl gamma aminobutyric acid dehydrogenase | Gamma-glutamyl-gamma-butyraldehyde + H2O + NAD+ ⇌ Gamma-glutamyl-gamma aminobutyric acid + 2 H+ + NADH | cytosol | - | - | -